One subsystem of DP (cumbof/muODE), a genome-scale metabolic model of an organism or community that the file does not name: 16 reactions and 4 genes.

- H2O + Acetyl-CoA + Oxaloacetate => H+ + CoA + Citrate in the cytosol. acetyl-CoA:oxaloacetate C-acetyltransferase (thioester-hydrolysing) (EC 2.3.3.3, 2.3.3.16, 2.3.3.1), encoded by DS996359_1_57. KEGG R00351; MetaNetX MNXR96920.
- Citrate <=> Isocitrate in the cytosol. citrate hydroxymutase (EC 4.2.1.3), encoded by DS996359_1_87. KEGG R01324; MetaNetX MNXR95384.
- NADP + Isocitrate => CO2 + NADPH + 2-Oxoglutarate in the cytosol. Isocitrate:NADP+ oxidoreductase (decarboxylating) (EC 1.1.1.42), encoded by DS996359_1_56. KEGG R00267; MetaNetX MNXR100781.
- NADP + Isocitrate <=> H+ + NADPH + Oxalosuccinate in the cytosol. Isocitrate:NADP+ oxidoreductase (decarboxylating) (EC 1.1.1.42), encoded by DS996359_1_56. KEGG R01899; MetaNetX MNXR105340.
- H+ + Oxalosuccinate => CO2 + 2-Oxoglutarate in the cytosol. oxalosuccinate carboxy-lyase (2-oxoglutarate-forming) (EC 1.1.1.42), encoded by DS996359_1_56. KEGG R00268; MetaNetX MNXR105305.
- NADP + D-threo-Isocitric acid <=> H+ + NADPH + Oxalosuccinate in the cytosol. Isocitrate:NADP+ oxidoreductase (EC 1.1.1.42), encoded by DS996359_1_56.
- NADP + D-erythro-Isocitric acid <=> H+ + NADPH + Oxalosuccinate in the cytosol. Isocitrate:NADP+ oxidoreductase (EC 1.1.1.42), encoded by DS996359_1_56.
- Isocitrate <=> H2O + cis-Aconitate in the cytosol. isocitrate hydro-lyase (cis-aconitate-forming) (EC 4.2.1.3), encoded by DS996359_1_87. KEGG R01900; MetaNetX MNXR95387.
- Citrate <=> H2O + cis-Aconitate in the cytosol. citrate hydro-lyase (cis-aconitate-forming) (EC 4.2.1.3), encoded by DS996359_1_87. KEGG R01325; MetaNetX MNXR95386.
- D-threo-Isocitric acid <=> H2O + cis-Aconitate in the cytosol. isocitrate hydro-lyase (cis-aconitate-forming) (EC 4.2.1.3), encoded by DS996359_1_87.
- D-erythro-Isocitric acid <=> H2O + cis-Aconitate in the cytosol. isocitrate hydro-lyase (cis-aconitate-forming) (EC 4.2.1.3), encoded by DS996359_1_87.
- Citrate <=> D-threo-Isocitric acid in the cytosol. citrate hydroxymutase (EC 4.2.1.3), encoded by DS996359_1_87.
- NADP + D-threo-Isocitric acid => CO2 + NADPH + 2-Oxoglutarate in the cytosol. Isocitrate:NADP+ oxidoreductase (decarboxylating) (EC 1.1.1.42), encoded by DS996359_1_56.
- Citrate <=> D-erythro-Isocitric acid in the cytosol. citrate hydroxymutase (EC 4.2.1.3), encoded by DS996359_1_87.
- NADP + D-erythro-Isocitric acid => CO2 + NADPH + 2-Oxoglutarate in the cytosol. Isocitrate:NADP+ oxidoreductase (decarboxylating) (EC 1.1.1.42), encoded by DS996359_1_56.
- L-Malate <=> H2O + Fumarate in the cytosol. (S)-malate hydro-lyase (fumarate-forming) (EC 4.2.1.2), encoded by DS996355_1_428. KEGG R01082; MetaNetX MNXR99705.

Subsystem: TCA cycle V (2-oxoglutarate synthase)